model_lplantarum_diamond (BioSystemsUM/merlinv4_paper), a genome-scale metabolic model of Lactiplantibacillus plantarum WCFS1: subsystems with one or two reactions

Aflatoxin biosynthesis
1. ATP + Acetyl-CoA + HCO3- <=> ADP + Orthophosphate + Malonyl-CoA (R00742__in), EC 6.4.1.2
   ATP + HCO3- + Acetyl-CoA <-> ADP + Malonyl-CoA + Orthophosphate  (inside)
   Genes: lp_0589

Biosynthesis of various secondary metabolites - part 2
1. L-Dihydroanticapsin + NAD+ <=> L-Anticapsin + NADH + H+ (R10917__in), EC 1.1.1.385
   NAD+ + L-Dihydroanticapsin <-> H+ + L-Anticapsin + NADH  (inside)
   Genes: lp_3033 or lp_3500 or lp_3623
2. Fumiquinazoline C <=> Fumiquinazoline D (R12421__in)
   Fumiquinazoline C <-> Fumiquinazoline D  (inside)

Novobiocin biosynthesis
1. L-Tyrosine + 2-Oxoglutarate <=> 3-(4-Hydroxyphenyl)pyruvate + L-Glutamate (R00734__in), EC 2.6.1.57, 2.6.1.5, 2.6.1.1, 2.6.1.9
   L-Tyrosine + 2-Oxoglutarate <-> L-Glutamate + 3-(4-Hydroxyphenyl)pyruvate  (inside)
   Genes: lp_2551 or lp_1280
2. Prephenate + NAD+ <=> 3-(4-Hydroxyphenyl)pyruvate + CO2 + NADH + H+ (R01728__in), EC 1.3.1.12
   Prephenate + NAD+ <-> H+ + NADH + 3-(4-Hydroxyphenyl)pyruvate + CO2  (inside)
   Genes: lp_2034

C5-Branched dibasic acid metabolism
1. (S)-2-Acetolactate + CO2 <=> 2 Pyruvate (R00226__in), EC 2.2.1.6
   (S)-2-Acetolactate + CO2 <-> 2 Pyruvate  (inside)
   Genes: lp_1005
2. (S)-2-Acetolactate <=> (R)-Acetoin + CO2 (R02948__in), EC 4.1.1.5
   (S)-2-Acetolactate <-> (R)-Acetoin + CO2  (inside)
   Genes: lp_2030

alpha-Linolenic acid metabolism
1. (9Z,15Z)-(13S)-12,13-Epoxyoctadeca-9,11,15-trienoic acid + H2O <=> 9-Hydroxy-12-oxo-10(E),15(Z)-octadecadienoic acid (R12140__in)
   H2O + (9Z,15Z)-(13S)-12,13-Epoxyoctadeca-9,11,15-trienoic acid <-> 9-Hydroxy-12-oxo-10(E),15(Z)-octadecadienoic acid  (inside)
2. 3-Hexenal + NADH + H+ <=> 3-Hexenol + NAD+ (R10783__in), EC 1.1.1.1
   H+ + NADH + 3-Hexenal <-> NAD+ + 3-Hexenol  (inside)
   Genes: lp_2873 or lp_1665

Biosynthesis of type II polyketide products
1. Tetrangomycin <=> Tetrangulol + H2O (R06650__in)
   Tetrangomycin <-> H2O + Tetrangulol  (inside)
2. Reduced FMN + NAD+ <=> FMN + NADH + H+ (R05705__in), EC 1.5.1.42, 1.5.1.39, 1.5.1.36, 1.5.1.41
   NAD+ + Reduced FMN <-> H+ + NADH + FMN  (inside)
   Genes: lp_2733

Carbapenem biosynthesis
1. L-Glutamate 5-semialdehyde + Orthophosphate + NADP+ <=> L-Glutamyl 5-phosphate + NADPH + H+ (R03313__in), EC 1.2.1.41
   L-Glutamate 5-semialdehyde + NADP+ + Orthophosphate <-> H+ + L-Glutamyl 5-phosphate + NADPH  (inside)
   Genes: lp_0017
2. ATP + L-Glutamate <=> ADP + L-Glutamyl 5-phosphate (R00239__in), EC 2.7.2.11
   L-Glutamate + ATP <-> L-Glutamyl 5-phosphate + ADP  (inside)
   Genes: lp_0016

Aminobenzoate degradation
1. 4-Carboxy-2-hydroxy-6-methoxy-6-oxohexa-2,4-dienoate <=> 2-Pyrone-4,6-dicarboxylate + Methanol (R09274__in)
   4-Carboxy-2-hydroxy-6-methoxy-6-oxohexa-2,4-dienoate <-> 2-Pyrone-4,6-dicarboxylate + Methanol  (inside)
2. 2,3-Dihydroxybenzoate <=> Catechol + CO2 (R00821__in), EC 4.1.1.46
   2,3-Dihydroxybenzoate <-> Catechol + CO2  (inside)
   Genes: lp_3427

Benzoate degradation
1. 2,3-Dihydroxybenzoate <=> Catechol + CO2 (R00821__in), EC 4.1.1.46
   2,3-Dihydroxybenzoate <-> Catechol + CO2  (inside)
   Genes: lp_3427
2. 2-Carboxy-2,5-dihydro-5-oxofuran-2-acetate <=> 2-Oxo-2,3-dihydrofuran-5-acetate + CO2 (R03470__in), EC 4.1.1.44
   2-Carboxy-2,5-dihydro-5-oxofuran-2-acetate <-> 2-Oxo-2,3-dihydrofuran-5-acetate + CO2  (inside)
   Genes: lp_2852 or lp_2853

Tropane, piperidine and pyridine alkaloid biosynthesis
1. (S)-2,3,4,5-Tetrahydropyridine-2-carboxylate + H2O <=> L-2-Aminoadipate 6-semialdehyde (R02317__in), EC 1.2.1.31, 1.4.1.18
   H2O + (S)-2,3,4,5-Tetrahydropyridine-2-carboxylate <-> L-2-Aminoadipate 6-semialdehyde  (inside)
2. L-Phenylalanine + 2-Oxoglutarate <=> Phenylpyruvate + L-Glutamate (R00694__in), EC 2.6.1.57, 2.6.1.5, 2.6.1.1, 2.6.1.9
   2-Oxoglutarate + L-Phenylalanine <-> L-Glutamate + Phenylpyruvate  (inside)
   Genes: lp_1280 or lp_2551

Sphingolipid metabolism
1. Digalactosylceramide + H2O <=> Galactosylceramide + D-Galactose (R04019__in), EC 3.2.1.22
   Digalactosylceramide + H2O <-> D-Galactose + Galactosylceramide  (inside)
   Genes: lp_3485
2. Lactosylceramide + H2O <=> Glucosylceramide + D-Galactose (R03355__in), EC 3.2.1.23
   H2O + Lactosylceramide <-> Glucosylceramide + D-Galactose  (inside)
   Genes: lp_3483 or lp_3469 or lp_3484

Neomycin, kanamycin and gentamicin biosynthesis
1. ATP + D-Glucose <=> ADP + D-Glucose 6-phosphate (R00299__in), EC 2.7.1.2, 2.7.1.1
   ATP + D-Glucose <-> D-Glucose 6-phosphate + ADP  (inside)
   Genes: lp_1573

D-Arginine and D-ornithine metabolism
1. L-Ornithine <=> D-Ornithine (R00672__in), EC 5.1.1.9, 5.1.1.10, 5.1.1.12
   L-Ornithine <-> D-Ornithine  (inside)
   Genes: lp_1721

Biosynthesis of various secondary metabolites - part 3
1. L-Ornithine <=> D-Ornithine (R00672__in), EC 5.1.1.9, 5.1.1.10, 5.1.1.12
   L-Ornithine <-> D-Ornithine  (inside)
   Genes: lp_1721
2. L-Serine + Acetyl-CoA <=> O-Acetyl-L-serine + CoA (R00586__in), EC 2.3.1.30
   L-Serine + Acetyl-CoA <-> O-Acetyl-L-serine + CoA  (inside)
   Genes: lp_0254

Insect hormone biosynthesis
1. 2-trans,6-trans-Farnesal + NAD+ + H2O <=> Farnesoic acid + NADH + H+ (R08146__in), EC 1.2.1.3
   H2O + NAD+ + 2-trans,6-trans-Farnesal <-> H+ + Farnesoic acid + NADH  (inside)
   Genes: lp_1665 or lp_2873

D-Alanine metabolism
1. L-Alanine <=> D-Alanine (R00401__in), EC 5.1.1.1
   L-Alanine <-> D-Alanine  (inside)
   Genes: lp_0523
2. ATP + 2 D-Alanine <=> ADP + Orthophosphate + D-Alanyl-D-alanine (R01150__in), EC 6.3.2.4
   2 D-Alanine + ATP <-> D-Alanyl-D-alanine + ADP + Orthophosphate  (inside)
   Genes: lp_2345

Monoterpenoid biosynthesis
1. 1,6,6-Trimethyl-2,7-dioxabicyclo[3.2.2]nonan-3-one <=> 4,5-Dihydro-5,5-dimethyl-4-(3-oxobutyl)furan-2(3H)-one (R04578__in)
   1,6,6-Trimethyl-2,7-dioxabicyclo[3.2.2]nonan-3-one <-> 4,5-Dihydro-5,5-dimethyl-4-(3-oxobutyl)furan-2(3H)-one  (inside)

Naphthalene degradation
1. (2-Naphthyl)methanol + NAD+ <=> 2-Naphthaldehyde + NADH + H+ (R06927__in), EC 1.1.1.1
   (2-Naphthyl)methanol + NAD+ <-> H+ + NADH + 2-Naphthaldehyde  (inside)
   Genes: lp_2873 or lp_1665
2. 1-Hydroxymethylnaphthalene + NAD+ <=> 1-Naphthaldehyde + NADH + H+ (R06917__in), EC 1.1.1.1
   1-Hydroxymethylnaphthalene + NAD+ <-> H+ + 1-Naphthaldehyde + NADH  (inside)
   Genes: lp_1665 or lp_2873

Geraniol degradation
1. Geraniol + NAD+ <=> Geranial + NADH + H+ (R10308__in), EC 1.1.1.347
   Geraniol + NAD+ <-> H+ + NADH + Geranial  (inside)
   Genes: lp_3054

Arachidonic acid metabolism
1. 2 Glutathione + 15(S)-HPETE <=> Glutathione disulfide + (15S)-15-Hydroxy-5,8,11-cis-13-trans-eicosatetraenoate + H2O (R07035__in), EC 1.11.1.9
   2 Glutathione + 15(S)-HPETE <-> Glutathione disulfide + H2O + (15S)-15-Hydroxy-5,8,11-cis-13-trans-eicosatetraenoate  (inside)
   Genes: lp_0220
2. 2 Glutathione + 5(S)-HPETE <=> Glutathione disulfide + 5(S)-HETE + H2O (R07034__in), EC 1.11.1.9
   2 Glutathione + 5(S)-HPETE <-> Glutathione disulfide + H2O + 5(S)-HETE  (inside)
   Genes: lp_0220

Lysine degradation
1. 4-Trimethylammoniobutanal + NAD+ + H2O <=> 4-Trimethylammoniobutanoate + NADH + H+ (R03283__in), EC 1.2.1.47, 1.2.1.3
   H2O + NAD+ + 4-Trimethylammoniobutanal <-> H+ + NADH + 4-Trimethylammoniobutanoate  (inside)
   Genes: lp_2873 or lp_1665
2. 2-Oxoadipate + CoA + NAD+ <=> Glutaryl-CoA + CO2 + NADH + H+ (R01933__in), EC 1.2.4.2, 2.3.1.61, 1.8.1.4
   NAD+ + 2-Oxoadipate + CoA <-> H+ + NADH + Glutaryl-CoA + CO2  (inside)
   Genes: lp_2151

Carotenoid biosynthesis
1. 2 trans,trans-Farnesyl diphosphate <=> Diphosphate + Presqualene diphosphate (R00702__in), EC 2.5.1.21, 2.5.1.96, 2.5.1.103
   2 trans,trans-Farnesyl diphosphate <-> Diphosphate + Presqualene diphosphate  (inside)
   Genes: lp_3263
2. Presqualene diphosphate <=> 4,4'-Diapophytoene + Diphosphate (R09793__in), EC 2.5.1.96
   Presqualene diphosphate <-> Diphosphate + 4,4'-Diapophytoene  (inside)
   Genes: lp_3263

Phosphonate and phosphinate metabolism
1. 2-Aminoethylphosphonate + Pyruvate <=> Phosphonoacetaldehyde + L-Alanine (R04152__in), EC 2.6.1.37
   Pyruvate + 2-Aminoethylphosphonate <-> Phosphonoacetaldehyde + L-Alanine  (inside)
   Genes: lp_0710
2. Phosphonoacetaldehyde + H2O <=> Acetaldehyde + Orthophosphate (R00747__in), EC 3.11.1.1
   H2O + Phosphonoacetaldehyde <-> Acetaldehyde + Orthophosphate  (inside)
   Genes: lp_0711

Mannose type O-glycan biosynthesis
1. CTP + D-Ribitol 5-phosphate <=> Diphosphate + CDP-ribitol (R02921__in), EC 2.7.7.40
   D-Ribitol 5-phosphate + CTP <-> Diphosphate + CDP-ribitol  (inside)
   Genes: lp_1816

Biosynthesis of vancomycin group antibiotics
1. dTDP-glucose <=> dTDP-4-oxo-6-deoxy-D-glucose + H2O (R06513__in), EC 4.2.1.46
   dTDP-glucose <-> H2O + dTDP-4-oxo-6-deoxy-D-glucose  (inside)
   Genes: lp_1189

Acarbose and validamycin biosynthesis
1. dTTP + D-Glucose 1-phosphate <=> Diphosphate + dTDP-glucose (R02328__in), EC 2.7.7.24
   D-Glucose 1-phosphate + dTTP <-> Diphosphate + dTDP-glucose  (inside)
   Genes: lp_1186
2. dTDP-glucose <=> dTDP-4-oxo-6-deoxy-D-glucose + H2O (R06513__in), EC 4.2.1.46
   dTDP-glucose <-> H2O + dTDP-4-oxo-6-deoxy-D-glucose  (inside)
   Genes: lp_1189

Caprolactam degradation
1. 6-Hydroxyhexan-6-olide <=> Adipate semialdehyde (R05098__in)
   6-Hydroxyhexan-6-olide <-> Adipate semialdehyde  (inside)

Sesquiterpenoid and triterpenoid biosynthesis
1. 2 trans,trans-Farnesyl diphosphate <=> Diphosphate + Presqualene diphosphate (R00702__in), EC 2.5.1.21, 2.5.1.96, 2.5.1.103
   2 trans,trans-Farnesyl diphosphate <-> Diphosphate + Presqualene diphosphate  (inside)
   Genes: lp_3263

Steroid biosynthesis
1. 2 trans,trans-Farnesyl diphosphate <=> Diphosphate + Presqualene diphosphate (R00702__in), EC 2.5.1.21, 2.5.1.96, 2.5.1.103
   2 trans,trans-Farnesyl diphosphate <-> Diphosphate + Presqualene diphosphate  (inside)
   Genes: lp_3263

Phenylalanine metabolism
1. L-Phenylalanine + 2-Oxoglutarate <=> Phenylpyruvate + L-Glutamate (R00694__in), EC 2.6.1.57, 2.6.1.5, 2.6.1.1, 2.6.1.9
   2-Oxoglutarate + L-Phenylalanine <-> L-Glutamate + Phenylpyruvate  (inside)
   Genes: lp_1280 or lp_2551

Steroid degradation
1. 9alpha-Hydroxyandrosta-1,4-diene-3,17-dione <=> 3-Hydroxy-9,10-secoandrosta-1,3,5(10)-triene-9,17-dione (R09885__in)
   9alpha-Hydroxyandrosta-1,4-diene-3,17-dione <-> 3-Hydroxy-9,10-secoandrosta-1,3,5(10)-triene-9,17-dione  (inside)

Biosynthesis of various secondary metabolites - part 1
1. 3alpha-Hydroxy-3,5-dihydromonacolin L acid <=> Monacolin L acid + H2O (R10792__in), EC 1.14.14.124
   3alpha-Hydroxy-3,5-dihydromonacolin L acid <-> H2O + Monacolin L acid  (inside)

Non enzymatic
1. 2 2,3,6-Trihydroxypyridine + 2 Oxygen <=> Blue pigment + 2 Hydrogen peroxide (R07948__in)
   2 Oxygen + 2 2,3,6-Trihydroxypyridine <-> Blue pigment + 2 Hydrogen peroxide  (inside)
2. 2 3-Hydroxyanthranilate + 4 Oxygen <=> Cinnavalininate + 2 Superoxide + 2 Hydrogen peroxide + 2 H+ (R02670__in), EC 1.11.1.21, 1.11.1.6
   4 Oxygen + 2 3-Hydroxyanthranilate <-> 2 H+ + 2 Superoxide + Cinnavalininate + 2 Hydrogen peroxide  (inside)
   Genes: lp_3578

Benzoxazinoid biosynthesis
1. Indoleglycerol phosphate <=> Indole + D-Glyceraldehyde 3-phosphate (R02340__in), EC 4.1.2.8, 4.2.1.20
   Indoleglycerol phosphate <-> Indole + D-Glyceraldehyde 3-phosphate  (inside)
   Genes: lp_1658 or lp_1657

Prodigiosin biosynthesis
1. Dodecanoyl-[acyl-carrier protein] + H2O <=> Acyl-carrier protein + Dodecanoic acid (R04014__in), EC 3.1.2.21, 3.1.2.14
   H2O + Dodecanoyl-[acyl-carrier protein] <-> Acyl-carrier protein + Dodecanoic acid  (inside)
   Genes: lp_0708

Penicillin and cephalosporin biosynthesis
1. Penicillin + H2O <=> Penicilloic acid (R06363__in), EC 3.5.2.6
   H2O + Penicillin <-> Penicilloic acid  (inside)
   Genes: lp_2385

Biosynthesis of ansamycins
1. Aminofructose 6-phosphate + D-Ribose 5-phosphate <=> Iminoerythrose 4-phosphate + Sedoheptulose 7-phosphate (R06590__in), EC 2.2.1.1
   Aminofructose 6-phosphate + D-Ribose 5-phosphate <-> Iminoerythrose 4-phosphate + Sedoheptulose 7-phosphate  (inside)
   Genes: lp_0491 or lp_3538 or lp_3135 or lp_1083

Atrazine degradation
1. 1-Carboxybiuret <=> Biuret + CO2 (R12335__in)
   1-Carboxybiuret <-> CO2 + Biuret  (inside)

Nitrotoluene degradation
1. 4 4-Hydroxylamino-2,6-dinitrotoluene + Oxygen <=> 2 2,2',6,6'-Tetranitro-4,4'-azoxytoluene + 4 H2O (R08020__in)
   Oxygen + 4 4-Hydroxylamino-2,6-dinitrotoluene <-> 4 H2O + 2 2,2',6,6'-Tetranitro-4,4'-azoxytoluene  (inside)